Reactions with no subsystem in an organism or community that the file does not name (part 4 of 10)
Subsystem of irrev_iPiccel954_patched_WT_Air (pnnl/p_celeri_GEM), a genome-scale metabolic model of an organism or community that the file does not name. It holds 1524 reactions and 544 genes.

273. 4alpha-methylzymosterol_demethylase (fwd) (4MZYMDM_FWD)
   4alpha-Methylzymosterol + 2 Nicotinamide adenine dinucleotide phosphate - reduced + 2 O2 → Formate + 2 H2O + 2 Nicotinamide adenine dinucleotide phosphate + Zymosterol  (cytosol)
   Genes: GENE4067466

274. cycloeucalenol_synthase (rev) (CYEUOLS_REV)
   Cycloeucalenol + Formate + 2 H2O + Nicotinamide adenine dinucleotide phosphate → 2 H+ + 24-Methylenecycloartanol + Nicotinamide adenine dinucleotide phosphate - reduced + 2 O2  (cytosol)

275. cycloeucalenol_synthase (fwd) (CYEUOLS_FWD)
   2 H+ + 24-Methylenecycloartanol + Nicotinamide adenine dinucleotide phosphate - reduced + 2 O2 → Cycloeucalenol + Formate + 2 H2O + Nicotinamide adenine dinucleotide phosphate  (cytosol)

276. cycloeucalenol_cycloisomerase (fwd) (CYEUOLCYCI_FWD)
   Cycloeucalenol → Obtusifoliol  (cytosol)
   Genes: GENE4071327

277. cycloeucalenol_cycloisomerase (rev) (CYEUOLCYCI_REV), EC 5.5.1.9
   Obtusifoliol → Cycloeucalenol  (cytosol)
   Genes: GENE4071327

278. dimethylbenzimidazole-riboflavin_conversion (rev) (DBRC_REV)
   3 Formate + Phosphate + Riboflavin → 5,6-Dimethylbenzimidazole + H2O + Ammonium + Nicotinate D-ribonucleotide + 3 O2  (cytosol)

279. dimethylbenzimidazole-riboflavin_conversion (fwd) (DBRC_FWD)
   5,6-Dimethylbenzimidazole + H2O + Ammonium + Nicotinate D-ribonucleotide + 3 O2 → 3 Formate + Phosphate + Riboflavin  (cytosol)

280. riboflavin_transport,_chloroplast (fwd) (RIBFLVth_FWD)
   Riboflavin [cytosol] → Riboflavin [chloroplast]

281. riboflavin_transport,_chloroplast (rev) (RIBFLVth_REV)
   Riboflavin [chloroplast] → Riboflavin [cytosol]

282. 4alpha-methylzymosterol_reductase (rev) (4MZYMR_REV)
   4alpha-Methylzymosterol + Nicotinamide adenine dinucleotide phosphate - reduced + O2 → 3-Keto-4-methylzymosterol + 2 H2O + Nicotinamide adenine dinucleotide phosphate  (cytosol)

283. 4alpha-methylzymosterol_reductase (fwd) (4MZYMR_FWD)
   3-Keto-4-methylzymosterol + 2 H2O + Nicotinamide adenine dinucleotide phosphate → 4alpha-Methylzymosterol + Nicotinamide adenine dinucleotide phosphate - reduced + O2  (cytosol)

284. methylamine:oxygen_oxidoreductase_(deaminating)_(copper-containing) (rev) (MMAOR_REV)
   Formaldehyde + Hydrogen peroxide + Ammonium → H2O + Methylamine + O2  (cytosol)

285. methylamine:oxygen_oxidoreductase_(deaminating)_(copper-containing) (fwd) (MMAOR_FWD)
   H2O + Methylamine + O2 → Formaldehyde + Hydrogen peroxide + Ammonium  (cytosol)

286. mma_transport_via_diffusion (rev) (mmat_REV)
   Methylamine [cytosol] → Methylamine [extracellular space]

287. mma_transport_via_diffusion (fwd) (mmat_FWD)
   Methylamine [extracellular space] → Methylamine [cytosol]

288. phosphoribosylaminoimidazolecarboxamide_formyltransferase (rev) (FPAIF_REV)
   5-Formamido-1-(5-phospho-D-ribosyl)imidazole-4-carboxamide + 5,6,7,8-Tetrahydrofolate → 10-Formyltetrahydrofolate + 5-Amino-1-(5-Phospho-D-ribosyl)imidazole-4-carboxamide  (cytosol)
   Genes: GENE4064562

289. phosphoribosylaminoimidazolecarboxamide_formyltransferase (fwd) (FPAIF_FWD)
   10-Formyltetrahydrofolate + 5-Amino-1-(5-Phospho-D-ribosyl)imidazole-4-carboxamide → 5-Formamido-1-(5-phospho-D-ribosyl)imidazole-4-carboxamide + 5,6,7,8-Tetrahydrofolate  (cytosol)
   Genes: GENE4064562

290. IMP_cyclohydrolase (fwd) (ICH_FWD)
   5-Formamido-1-(5-phospho-D-ribosyl)imidazole-4-carboxamide → H2O + IMP  (cytosol)
   Genes: GENE4064562

291. IMP_transport,_chloroplast (fwd) (IMPth_FWD)
   IMP [cytosol] → IMP [chloroplast]

292. IMP_transport,_chloroplast (rev) (IMPth_REV)
   IMP [chloroplast] → IMP [cytosol]

293. IMP_cyclohydrolase (rev) (ICH_REV)
   H2O + IMP → 5-Formamido-1-(5-phospho-D-ribosyl)imidazole-4-carboxamide  (cytosol)
   Genes: GENE4064562

294. 1-(5'-Phosphoribosyl)-5-amino-4-(N-succinocarboxamide)-imidazole_AMP-lyase (rev) (AIAL_REV)
   5-Amino-1-(5-Phospho-D-ribosyl)imidazole-4-carboxamide + Fumarate → (S)-2-[5-Amino-1-(5-phospho-D-ribosyl)imidazole-4-carboxamido]succinate  (cytosol)
   Genes: GENE4067021 or GENE4067021

295. 1-(5'-Phosphoribosyl)-5-amino-4-(N-succinocarboxamide)-imidazole_AMP-lyase (fwd) (AIAL_FWD)
   (S)-2-[5-Amino-1-(5-phospho-D-ribosyl)imidazole-4-carboxamido]succinate → 5-Amino-1-(5-Phospho-D-ribosyl)imidazole-4-carboxamide + Fumarate  (cytosol)
   Genes: GENE4067021 or GENE4067021

296. succinate-fumarate_antiport,_chloroplast (rev) (SUCFUMthr_REV)
   Fumarate [cytosol] + Succinate [chloroplast] → Fumarate [chloroplast] + Succinate [cytosol]

297. succinate-fumarate_antiport,_chloroplast (fwd) (SUCFUMthr_FWD)
   Fumarate [chloroplast] + Succinate [cytosol] → Fumarate [cytosol] + Succinate [chloroplast]

298. Succinate/fumarate_antiporter,_mitochondrial (conv) (SUCFUMtmr_FWD)
   Fumarate [cytosol] + Succinate [mitochondrion] → Fumarate [mitochondrion] + Succinate [cytosol]
   Genes: GENE4062844 or GENE4064173 or GENE4065289 or GENE4063425 or GENE4072362

299. succinate dehydrogenase (complex II) (rev) (SUCDH_q8_m_REV)
   Fumarate + Ubiquinol → Succinate + Ubiquinone  (mitochondrion)
   Genes: GENE4064131 and GENE4066270

300. succinate dehydrogenase (complex II) (fwd) (SUCDH_q8_m_FWD)
   Succinate + Ubiquinone → Fumarate + Ubiquinol  (mitochondrion)
   Genes: GENE4064131 and GENE4066270

301. dicarboxylate_transport,_mitochondrial (conv) (DICtm_FWD)
   L-Malate [mitochondrion] + Succinate [cytosol] → L-Malate [cytosol] + Succinate [mitochondrion]

302. succinate dehydrogenase (chloroplast) (SUCDHh), EC 1.3.5.1
   Flavin adenine dinucleotide oxidized + Succinate → Flavin adenine dinucleotide reduced + Fumarate  (chloroplast)

303. L-Phenylalanine:2-oxoglutarate_aminotransferase,_mitochondria (fwd) (POATm_FWD)
   L-Glutamate + Phenylpyruvate → 2-Oxoglutarate + L-Phenylalanine  (mitochondrion)
   Genes: GENE4072084 or GENE4066933 or GENE4066933 or GENE4066933

304. L-Phenylalanine:2-oxoglutarate_aminotransferase,_mitochondria (rev) (POATm_REV)
   2-Oxoglutarate + L-Phenylalanine → L-Glutamate + Phenylpyruvate  (mitochondrion)
   Genes: GENE4072084 or GENE4066933 or GENE4066933 or GENE4066933

305. 3-Mercaptopyruvate:sulfite sulfurtransferase (MERCPPYRST)
   Mercaptopyruvate + HSO3 → Thiosulfate + Pyruvate  (mitochondrion)
   Genes: GENE4064855

306. D-lactate_dehydrogenase (rev) (LDHm_REV), EC 1.1.1.28
   Nicotinamide adenine dinucleotide - reduced + Pyruvate → D-Lactate + Nicotinamide adenine dinucleotide  (mitochondrion)
   Genes: GENE4066269 or GENE4063220

307. D-lactate_transport,_mitochondrial (rev) (D-LACtm_REV)
   H+ [mitochondrion] + D-Lactate [mitochondrion] → H+ [cytosol] + D-Lactate [cytosol]

308. D-lactate_transport,_mitochondrial (fwd) (D-LACtm_FWD)
   H+ [cytosol] + D-Lactate [cytosol] → H+ [mitochondrion] + D-Lactate [mitochondrion]

309. D-lactate_dehydrogenase (fwd) (LDHm_FWD)
   D-Lactate + Nicotinamide adenine dinucleotide → Nicotinamide adenine dinucleotide - reduced + Pyruvate  (mitochondrion)
   Genes: GENE4066269 or GENE4063220

310. L-lactate_dehydrogenase,_mitochondria (rev) (LLDHm_REV)
   Nicotinamide adenine dinucleotide - reduced + Pyruvate → L-Lactate + Nicotinamide adenine dinucleotide  (mitochondrion)

311. L-lactate_dehydrogenase,_mitochondria (fwd) (LLDHm_FWD)
   L-Lactate + Nicotinamide adenine dinucleotide → Nicotinamide adenine dinucleotide - reduced + Pyruvate  (mitochondrion)

312. N6-(1,2-dicarboxyethyl)AMP AMP-lyase (fumarate-forming) (AAL_fum)
   N6-(1,2-Dicarboxyethyl)-AMP → Fumarate + AMP  (cytosol)
   Genes: GENE4067021 or GENE4067021

313. fructose-bisphosphate aldolase (NanoG0377)
   D-fructose 1-phosphate → Dihydroxyacetone phosphate + D-Glyceraldehyde  (chloroplast)
   Genes: GENE4068431 or GENE4066500 or GENE4062223 or GENE4067854 or GENE4068431 or GENE4067854 or GENE4066500 or GENE4062223 or GENE4066500 or GENE4068431 or GENE4067854 or GENE4062223

314. fructose-bisphosphate_aldolase (rev) (FBAh_REV), EC 4.1.2.13
   Dihydroxyacetone phosphate + D-glyceraldehyde 3-phosphate → beta-D-Fructose 1,6-bisphosphate  (chloroplast)
   Genes: GENE4066500 or GENE4068431 or GENE4067854 or GENE4062223 or GENE4066500 or GENE4068431 or GENE4067854 or GENE4062223 or GENE4068431 or GENE4062223 or GENE4067854 or GENE4066500

315. fructose-1,6-bisphosphatase, chloroplast (FBPh)
   beta-D-Fructose 1,6-bisphosphate + H2O → beta-D-Fructose 6-phosphate + Phosphate  (chloroplast)
   Genes: GENE4063806

316. glucose-6-phosphate_isomerase,_chloroplast_(g6p-B) (conv) (PGIBh_FWD)
   beta-D-Fructose 6-phosphate → beta-D-glucose 6-phosphate  (chloroplast)
   Genes: GENE4065295 or GENE4067753 or GENE4065295 or GENE4067753

317. glucose-6-phosphate_isomerase,_chloroplast (conv) (G6PIh_FWD)
   beta-D-glucose 6-phosphate → alpha-D-glucose 6 phosphate  (chloroplast)
   Genes: GENE4065295 or GENE4067753 or GENE4065295 or GENE4067753 or GENE4066202 or GENE4066202

318. phosphoglucomutase,_chloroplast (conv) (PGMTh_FWD)
   alpha-D-glucose 6 phosphate → D-Glucose 1-phosphate  (chloroplast)
   Genes: GENE4067541

319. transketolase_2 (rev) (TKT2h_REV), EC 2.2.1.1
   beta-D-Fructose 6-phosphate + D-glyceraldehyde 3-phosphate → D-Erythrose 4-phosphate + D-Xylulose 5-phosphate  (chloroplast)
   Genes: GENE4068845

320. transketolase_2 (fwd) (TKT2h_FWD)
   D-Erythrose 4-phosphate + D-Xylulose 5-phosphate → beta-D-Fructose 6-phosphate + D-glyceraldehyde 3-phosphate  (chloroplast)
   Genes: GENE4068845

321. triosephosphate_isomerase (conv) (TPIh_FWD)
   D-glyceraldehyde 3-phosphate → Dihydroxyacetone phosphate  (chloroplast)
   Genes: GENE4065450 or GENE4066558

322. triose phosphate/phosphate translocator (dhap) (fwd) (TPT_dhap_FWD)
   Dihydroxyacetone phosphate [chloroplast] + Phosphate [cytosol] → Dihydroxyacetone phosphate [cytosol] + Phosphate [chloroplast]
   Genes: GENE4065742

323. glycerol-3-phosphate dehydrogenase (nad+) (NanoG1034)
   Nicotinamide adenine dinucleotide - reduced + Dihydroxyacetone phosphate → Nicotinamide adenine dinucleotide + Glycerol 3-phosphate  (cytosol)
   Genes: GENE4065395 or GENE4068374 or GENE4066966 or GENE4068273 or GENE4063038 or GENE4064719 or GENE4068939 or GENE4062676 or GENE4062102 or GENE4068514 or GENE4064146 or GENE4063328 or GENE4068907 or GENE4064370 or GENE4068172 or GENE4065166 or GENE4062617 or GENE4067840 or GENE4068273 or GENE4068374 or GENE4066966 or GENE4066966 or GENE4068374 or GENE4068273

324. glyc3p_transport_via_diffusion (rev) (glyc3pt_REV)
   Glycerol 3-phosphate [cytosol] → Glycerol 3-phosphate [extracellular space]

325. glyc3p_transport_via_diffusion (fwd) (glyc3pt_FWD)
   Glycerol 3-phosphate [extracellular space] → Glycerol 3-phosphate [cytosol]

326. glycerol-3-phosphate dehydrogenase (FAD) (G3PD3)
   Dihydroxyacetone phosphate + Flavin adenine dinucleotide reduced → Glycerol 3-phosphate + Flavin adenine dinucleotide oxidized  (cytosol)
   Genes: GENE4065395

327. triose-phosphate isomerase (NanoG0400)
   Dihydroxyacetone phosphate → D-glyceraldehyde 3-phosphate  (cytosol)
   Genes: NF or NF or GENE4066558 or GENE4065450 or GENE4065014 or GENE4066860 or GENE4065210 or GENE4064038

328. fructose-bisphosphate_aldolase,_cytosol (rev) (fbaCv_REV)
   Dihydroxyacetone phosphate + D-glyceraldehyde 3-phosphate → beta-D-Fructose 1,6-bisphosphate  (cytosol)
   Genes: GENE4062223 or GENE4068431

329. fructose-1,6-bisphosphatase, cytosolic (FBPc)
   beta-D-Fructose 1,6-bisphosphate + H2O → beta-D-Fructose 6-phosphate + Phosphate  (cytosol)
   Genes: GENE4066543

330. D-mannose-6-phosphate_aldose-ketose-isomerase (rev) (MPAKI_REV), EC 5.3.1.8
   beta-D-Fructose 6-phosphate → D-Mannose 6-phosphate  (cytosol)
   Genes: GENE4064372

331. D-mannose-6-phosphate_aldose-ketose-isomerase (fwd) (MPAKI_FWD)
   D-Mannose 6-phosphate → beta-D-Fructose 6-phosphate  (cytosol)
   Genes: GENE4064372

332. glucose-6-phosphate_isomerase_(g6p-A) (conv) (PGIA_FWD)
   beta-D-Fructose 6-phosphate → alpha-D-glucose 6 phosphate  (cytosol)
   Genes: GENE4065295 or GENE4067753 or GENE4065295 or GENE4067753

333. phosphoglucomutase (conv) (PGCM_FWD)
   alpha-D-glucose 6 phosphate → D-Glucose 1-phosphate  (cytosol)
   Genes: NF or GENE4067541

334. Glucose 1-phosphate:pi antiporter, chloroplast (G1P_pi_th)
   D-Glucose 1-phosphate [cytosol] + Phosphate [chloroplast] → D-Glucose 1-phosphate [chloroplast] + Phosphate [cytosol]
   Genes: GENE4068584 or GENE4063983 or GENE4067036 or GENE4063983 or GENE4064943 or GENE4068584 or GENE4067036 or GENE4068584 or GENE4066437 or GENE4063983 or GENE4064943 or GENE4068584 or GENE4067036

335. g1p_transport_via_diffusion (rev) (g1pt_REV)
   D-Glucose 1-phosphate [cytosol] → D-Glucose 1-phosphate [extracellular space]

336. g1p_transport_via_diffusion (fwd) (g1pt_FWD)
   D-Glucose 1-phosphate [extracellular space] → D-Glucose 1-phosphate [cytosol]

337. g6p-A_transport_via_diffusion (rev) (g6p-At_REV)
   alpha-D-glucose 6 phosphate [cytosol] → alpha-D-glucose 6 phosphate [extracellular space]

338. g6p-A_transport_via_diffusion (fwd) (g6p-At_FWD)
   alpha-D-glucose 6 phosphate [extracellular space] → alpha-D-glucose 6 phosphate [cytosol]

339. G6P_Tr (fwd) (G6P_Tr_FWD)
   alpha-D-glucose 6 phosphate [cytosol] → alpha-D-glucose 6 phosphate [endoplasmic reticulum]

340. G6P_Tr (rev) (G6P_Tr_REV)
   alpha-D-glucose 6 phosphate [endoplasmic reticulum] → alpha-D-glucose 6 phosphate [cytosol]

341. G6PDH2er (fwd) (G6PDH2er_FWD)
   alpha-D-glucose 6 phosphate + Nicotinamide adenine dinucleotide phosphate → 6-phospho-D-glucono-1,5-lactone + Nicotinamide adenine dinucleotide phosphate - reduced  (endoplasmic reticulum)
   Genes: GENE4062177 or GENE4066319

342. G6PDH2er (rev) (G6PDH2er_REV), EC 1.1.1.363, 1.1.1.49
   6-phospho-D-glucono-1,5-lactone + Nicotinamide adenine dinucleotide phosphate - reduced → alpha-D-glucose 6 phosphate + Nicotinamide adenine dinucleotide phosphate  (endoplasmic reticulum)
   Genes: GENE4062177 or GENE4066319

343. f6p-B_transport_via_diffusion (rev) (f6p-Bt_REV)
   beta-D-Fructose 6-phosphate [cytosol] → beta-D-Fructose 6-phosphate [extracellular space]

344. f6p-B_transport_via_diffusion (fwd) (f6p-Bt_FWD)
   beta-D-Fructose 6-phosphate [extracellular space] → beta-D-Fructose 6-phosphate [cytosol]

345. D-Mannose_6-phosphate_1,6-phosphomutase (fwd) (MPPM_FWD)
   D-Mannose 6-phosphate → D-mannose 1-phosphate  (cytosol)
   Genes: GENE4064687 or GENE4063213

346. D-Mannose_6-phosphate_1,6-phosphomutase (rev) (MPPM_REV)
   D-mannose 1-phosphate → D-Mannose 6-phosphate  (cytosol)
   Genes: GENE4064687 or GENE4063213

347. fructose-bisphosphate_aldolase,_cytosol (fwd) (fbaCv_FWD)
   beta-D-Fructose 1,6-bisphosphate → Dihydroxyacetone phosphate + D-glyceraldehyde 3-phosphate  (cytosol)
   Genes: GENE4062223 or GENE4068431

348. dhap_transport_via_diffusion (rev) (dhapt_REV)
   Dihydroxyacetone phosphate [cytosol] → Dihydroxyacetone phosphate [extracellular space]

349. dhap_transport_via_diffusion (fwd) (dhapt_FWD)
   Dihydroxyacetone phosphate [extracellular space] → Dihydroxyacetone phosphate [cytosol]

350. triose phosphate/phosphate translocator (dhap) (rev) (TPT_dhap_REV)
   Dihydroxyacetone phosphate [cytosol] + Phosphate [chloroplast] → Dihydroxyacetone phosphate [chloroplast] + Phosphate [cytosol]
   Genes: GENE4065742

351. triose phosphate/phosphate translocator (g3p) (rev) (TPT_g3p_REV)
   D-glyceraldehyde 3-phosphate [cytosol] + Phosphate [chloroplast] → D-glyceraldehyde 3-phosphate [chloroplast] + Phosphate [cytosol]
   Genes: GENE4065742

352. transketolase_1 (rev) (TKT1h_REV), EC 2.2.1.1
   D-glyceraldehyde 3-phosphate + Sedoheptulose 7-phosphate → alpha-D-Ribose 5-phosphate + D-Xylulose 5-phosphate  (chloroplast)
   Genes: GENE4068845

353. Ribose_5-phosphate_exchange,_chloroplast (rev) (R5Pth_REV)
   alpha-D-Ribose 5-phosphate [chloroplast] → alpha-D-Ribose 5-phosphate [cytosol]

354. Ribose_5-phosphate_exchange,_chloroplast (fwd) (R5Pth_FWD)
   alpha-D-Ribose 5-phosphate [cytosol] → alpha-D-Ribose 5-phosphate [chloroplast]

355. Phosphopentosemutase (rev) (PPMh_REV), EC 5.4.2, 5.4.2.2, 5.4.2.7
   alpha-D-Ribose 5-phosphate → alpha-D-Ribose 1-phosphate  (chloroplast)
   Genes: GENE4067541

356. Phosphopentosemutase (fwd) (PPMh_FWD)
   alpha-D-Ribose 1-phosphate → alpha-D-Ribose 5-phosphate  (chloroplast)
   Genes: GENE4067541

357. Ribose-phosphate_diphosphokinase,_chloroplast (fwd) (RPDPK_FWD)
   ATP + alpha-D-Ribose 5-phosphate → AMP + 5-Phospho-alpha-D-ribose 1-diphosphate  (chloroplast)
   Genes: GENE4062248 or GENE4062717

358. anthranilate phosphoribosyltransferase (NanoG0205)
   5-Phospho-alpha-D-ribose 1-diphosphate + Anthranilate → Diphosphate + N-(5-Phospho-D-ribosyl)anthranilate  (chloroplast)
   Genes: NF or GENE4066248

359. phosphoribosylanthranilate_isomerase (fwd) (PRAI_FWD)
   N-(5-Phospho-D-ribosyl)anthranilate → 1-(2-Carboxyphenylamino)-1-deoxy-D-ribulose 5-phosphate  (chloroplast)
   Genes: GENE4066148

360. phosphoribosylanthranilate_isomerase (rev) (PRAI_REV), EC 5.3.1.24
   1-(2-Carboxyphenylamino)-1-deoxy-D-ribulose 5-phosphate → N-(5-Phospho-D-ribosyl)anthranilate  (chloroplast)
   Genes: GENE4066148

361. Ribose-phosphate_diphosphokinase,_chloroplast (rev) (RPDPK_REV), EC 2.7.6.1
   AMP + 5-Phospho-alpha-D-ribose 1-diphosphate → ATP + alpha-D-Ribose 5-phosphate  (chloroplast)
   Genes: GENE4062248 or GENE4062717

362. ribose-5-phosphate_isomerase (fwd) (RPIh_FWD)
   alpha-D-Ribose 5-phosphate → D-Ribulose 5-phosphate  (chloroplast)
   Genes: GENE4067938

363. D-Ribulose-5-Phosphate_3-Epimerase (fwd) (RPEh_FWD)
   D-Ribulose 5-phosphate → D-Xylulose 5-phosphate  (chloroplast)
   Genes: GENE4068004 or GENE4063580

364. D-Ribulose-5-Phosphate_3-Epimerase (rev) (RPEh_REV), EC 5.1.3.1
   D-Xylulose 5-phosphate → D-Ribulose 5-phosphate  (chloroplast)
   Genes: GENE4068004 or GENE4063580

365. ribose-5-phosphate_isomerase (rev) (RPIh_REV), EC 5.3.1.6
   D-Ribulose 5-phosphate → alpha-D-Ribose 5-phosphate  (chloroplast)
   Genes: GENE4067938

366. transketolase_1 (fwd) (TKT1h_FWD)
   alpha-D-Ribose 5-phosphate + D-Xylulose 5-phosphate → D-glyceraldehyde 3-phosphate + Sedoheptulose 7-phosphate  (chloroplast)
   Genes: GENE4068845

367. triose phosphate/phosphate translocator (g3p) (fwd) (TPT_g3p_FWD)
   D-glyceraldehyde 3-phosphate [chloroplast] + Phosphate [cytosol] → D-glyceraldehyde 3-phosphate [cytosol] + Phosphate [chloroplast]
   Genes: GENE4065742

368. glyceraldehyde-3-phosphate dehydrogenase (NADP), chloroplast (rev) (GAPDH_nadp_h_REV)
   D-glyceraldehyde 3-phosphate + Nicotinamide adenine dinucleotide phosphate + Phosphate → 3-Phospho-D-glyceroyl phosphate + Nicotinamide adenine dinucleotide phosphate - reduced  (chloroplast)
   Genes: GENE4065210

369. glyceraldehyde-3-phosphate dehydrogenase (phosphorylating) (NanoG0437)
   Nicotinamide adenine dinucleotide - reduced + 3-Phospho-D-glyceroyl phosphate → Phosphate + Nicotinamide adenine dinucleotide + D-glyceraldehyde 3-phosphate  (chloroplast)
   Genes: GENE4065014 or GENE4066860 or GENE4064038 or GENE4065210 or GENE4066558 or GENE4065450 or GENE4065014 or GENE4066860 or GENE4065210 or GENE4064038 or GENE4065014 or GENE4066860 or GENE4065210 or GENE4064038

370. glyceraldehyde-3-phosphate dehydrogenase (NADP), chloroplast (fwd) (GAPDH_nadp_h_FWD)
   3-Phospho-D-glyceroyl phosphate + Nicotinamide adenine dinucleotide phosphate - reduced → D-glyceraldehyde 3-phosphate + Nicotinamide adenine dinucleotide phosphate + Phosphate  (chloroplast)
   Genes: GENE4065210

371. fructose-bisphosphate_aldolase (fwd) (FBAh_FWD)
   beta-D-Fructose 1,6-bisphosphate → Dihydroxyacetone phosphate + D-glyceraldehyde 3-phosphate  (chloroplast)
   Genes: GENE4066500 or GENE4068431 or GENE4067854 or GENE4062223 or GENE4066500 or GENE4068431 or GENE4067854 or GENE4062223 or GENE4068431 or GENE4062223 or GENE4067854 or GENE4066500

372. glutamyl-trna reductase (NanoG1289)
   Nicotinamide adenine dinucleotide phosphate - reduced + L-Glutamyl-tRNA(Glu) → Nicotinamide adenine dinucleotide phosphate + tRNA(Glu) + L-Glutamate 1-semialdehyde  (chloroplast)
   Genes: GENE4062779

373. glutamate-1-semialdehyde_aminotransferase (fwd) (G1SAT_FWD)
   L-Glutamate 1-semialdehyde → 5-Amino-4-oxopentanoate  (chloroplast)
   Genes: GENE4063459 or GENE4065761 or GENE4066703 or GENE4064506 or GENE4068470

374. glutamate-1-semialdehyde_aminotransferase (rev) (G1SAT_REV), EC 5.4.3.8
   5-Amino-4-oxopentanoate → L-Glutamate 1-semialdehyde  (chloroplast)
   Genes: GENE4063459 or GENE4065761 or GENE4066703 or GENE4064506 or GENE4068470

375. isocitrate dehydrogenase (NAD) (ICDH_nad)
   Isocitrate + Nicotinamide adenine dinucleotide → 2-Oxoglutarate + CO2 + Nicotinamide adenine dinucleotide - reduced  (cytosol)
   Genes: GENE4068954 or GENE4065033

376. F0F1-ATP synthase Complex V (NanoG0606)
   3 H+ [cytosol] + ADP [mitochondrion] + Phosphate [mitochondrion] → ATP [mitochondrion] + H2O [mitochondrion] + 3 H+ [mitochondrion]
   Genes: NF or GENE2038486 or GENE4065498 or GENE4065185 or GENE4068813 or GENE2038475 or GENE2038412 or GENE4063866 or GENE4068813 or GENE4065498 or NF or GENE2038473 or NF or NF or GENE2038485 or NF or NF or NF or GENE4065185 or GENE4065498 or GENE2038486 or GENE4068813 or GENE4063804 or NF or GENE4068371 or GENE4066969 or GENE4064033 or GENE4063058 or GENE4065498 or GENE2038486 or GENE4065185 or GENE4068813 or GENE4068813 or GENE2038412 or GENE2038475 or GENE2038486 or GENE4064654 or GENE4064033

377. ATP:thiamine diphosphotransferase (TMDPT)
   ATP + Thiamin → AMP + Thiamine diphosphate  (cytosol)
   Genes: GENE4067385 or GENE4068409

378. ATP:thiamine-diphosphate phosphotransferase (THMPPPT)
   ATP + Thiamine diphosphate → ADP + Thiamin triphosphate  (cytosol)
   Genes: GENE4067385 or GENE4068409

379. spermidine:proton symporter (irreversible), mitochondria (SPMDtmi)
   Spermidine [cytosol] + H+ [cytosol] → Spermidine [mitochondrion] + H+ [mitochondrion]
   Genes: GENE4066713

380. inorganic diphosphatase (NanoG0609)
   H2O + Diphosphate → 2 Phosphate  (chloroplast)
   Genes: NF or GENE4068887 or GENE4065198 or GENE4068887 or GENE4068945 or GENE4063422 or GENE4068945 or GENE4063422 or GENE4066810 or GENE4067479 or GENE4063116 or GENE4066804 or GENE4067472 or GENE4062227 or GENE4068266 or GENE4065152 or GENE4068945 or GENE4063422

381. acetolactate synthase, 2-Aceto-2-hydroxybutanoate forming (ACAS_2ahbut), EC 2.2.1.6
   2-Oxobutanoate + 2-(alpha-Hydroxyethyl)thiamine diphosphate → (S)-2-Aceto-2-hydroxybutanoate + Thiamine diphosphate  (chloroplast)
   Genes: GENE4067153 and (GENE4062729 or GENE4069942 or GENE4064185)

382. ketol-acid reductoisomerase (NanoG0263)
   Nicotinamide adenine dinucleotide phosphate - reduced + (S)-2-Aceto-2-hydroxybutanoate → Nicotinamide adenine dinucleotide phosphate + (R)-2,3-Dihydroxy-3-methylpentanoate  (chloroplast)
   Genes: GENE4068574

383. 2,3-Dihydroxy-3-methylpentanoate_transport,_chloroplast (rev) (23DHMPth_REV)
   (R)-2,3-Dihydroxy-3-methylpentanoate [chloroplast] → (R)-2,3-Dihydroxy-3-methylpentanoate [cytosol]

384. 2,3-Dihydroxy-3-methylpentanoate_transport,_chloroplast (fwd) (23DHMPth_FWD)
   (R)-2,3-Dihydroxy-3-methylpentanoate [cytosol] → (R)-2,3-Dihydroxy-3-methylpentanoate [chloroplast]

385. ketol-acid_reductoisomerase (fwd) (KARI_FWD)
   (S)-2-Aceto-2-hydroxybutanoate → (R)-3-Hydroxy-3-methyl-2-oxopentanoate  (chloroplast)
   Genes: GENE4068574

386. ketol-acid reductoisomerase, (R)-2,3-Dihydroxy-3-methylpentanoate forming (KARI_23dhmp), EC 1.1.1.86
   (R)-3-Hydroxy-3-methyl-2-oxopentanoate + Nicotinamide adenine dinucleotide phosphate - reduced → (R)-2,3-Dihydroxy-3-methylpentanoate + Nicotinamide adenine dinucleotide phosphate  (chloroplast)
   Genes: GENE4068574

387. ketol-acid_reductoisomerase (rev) (KARI_REV), EC 1.1.1.86, 5.4.99.3
   (R)-3-Hydroxy-3-methyl-2-oxopentanoate → (S)-2-Aceto-2-hydroxybutanoate  (chloroplast)
   Genes: GENE4068574

388. Cytochrome c peroxidase, mitochondrial (NanoG1582)
   Hydrogen peroxide + 2 Ferrocytochrome c → 2 H2O + 2 Ferricytochrome c  (mitochondrion)
   Genes: GENE4064717 or GENE4066917

389. succinate-semialdehyde dehydrogenase (nadp+) (NanoG0021)
   H2O + Nicotinamide adenine dinucleotide phosphate + Succinic semialdehyde → Nicotinamide adenine dinucleotide phosphate - reduced + Succinate  (chloroplast)
   Genes: GENE4064502 or GENE4068543 or GENE4063301 or GENE4063811

390. D-Ribulose 1,5-bisphosphate oxygenase (NanoG0460)
   O2 + D-Ribulose 1,5-bisphosphate → H+ + 3-Phospho-D-glycerate + 2-Phosphoglycolate  (chloroplast)
   Genes: GENE2038477 or NF

391. 2-Phosphoglycolate_transport_via_passive_diffusion,_chloroplast (fwd) (2PGLYCth_FWD)
   2-Phosphoglycolate [chloroplast] → 2-Phosphoglycolate [cytosol]

392. phosphoglycolate phosphatase (NanoG0463)
   H2O + 2-Phosphoglycolate → Phosphate + Glycolate  (cytosol)
   Genes: NF or GENE4065791 or GENE4062803 or GENE4064498 or GENE4063372 or NF or GENE4063108 or NF

393. glycolate:oxygen 2-oxidoreductase (NanoG0456)
   O2 + Glycolate → Glyoxylate + Hydrogen peroxide  (cytosol)
   Genes: GENE4064834 or GENE4063347 or GENE4062929

394. Glycerate dehydrogenase (GLYCLTD), EC 1.1.1.26, 1.1.1.29, 1.1.1.79
   Glyoxylate + Nicotinamide adenine dinucleotide - reduced → Glycolate + Nicotinamide adenine dinucleotide  (cytosol)
   Genes: GENE4062927 or GENE4063220 or GENE4063220 or GENE4066467 or GENE4066269 or GENE4062778

395. glycolate_transport,_chloroplast (fwd) (GLYCLTth_FWD)
   Glycolate [cytosol] → Glycolate [chloroplast]

396. glycolate_transport,_chloroplast (rev) (GLYCLTth_REV)
   Glycolate [chloroplast] → Glycolate [cytosol]

397. glycolate_transport_via_diffusion (rev) (GLYCLTt_REV)
   Glycolate [cytosol] → Glycolate [extracellular space]

398. glycolate_transport_via_diffusion (fwd) (GLYCLTt_FWD)
   Glycolate [extracellular space] → Glycolate [cytosol]

399. glycolate_transport,_glyoxysome (fwd) (GLYCLTtx_FWD)
   Glycolate [cytosol] → Glycolate [peroxisome]

400. glycolate_transport,_glyoxysome (rev) (GLYCLTtx_REV)
   Glycolate [peroxisome] → Glycolate [cytosol]

401. glycolate_transport,_mitochondria (fwd) (GLYCLTtm_FWD)
   Glycolate [cytosol] → Glycolate [mitochondrion]

402. glycolate dehydrogenase (NanoG0459)
   Nicotinamide adenine dinucleotide + Glycolate → Glyoxylate + Nicotinamide adenine dinucleotide - reduced  (mitochondrion)
   Genes: GENE4063347 or GENE4062929

403. serine--glyoxylate_aminotransferase (fwd) (SGAT_FWD)
   Glyoxylate + L-Serine → Glycine + Hydroxypyruvate  (mitochondrion)
   Genes: GENE4062930 or GENE4062918

404. Neutral_amino_acid_transporter_(gly),_mitochondrial (conv) (GLYNA1tm_FWD)
   Glycine [mitochondrion] + Sodium [mitochondrion] → Glycine [cytosol] + Sodium [cytosol]
   Genes: GENE4062855

405. glycine_hydroxymethyltransferase (fwd) (GHMT_FWD)
   Glycine + H2O + 5,10-Methylenetetrahydrofolate → L-Serine + 5,6,7,8-Tetrahydrofolate  (mitochondrion)
   Genes: GENE4062189 or GENE4065209 or GENE4062862 or GENE4062862 or GENE4062189 or GENE4065209 or GENE4065209 or GENE4062189 or GENE4062862

406. glycine_hydroxymethyltransferase (rev) (GHMT_REV)
   L-Serine + 5,6,7,8-Tetrahydrofolate → Glycine + H2O + 5,10-Methylenetetrahydrofolate  (mitochondrion)
   Genes: GENE4062189 or GENE4065209 or GENE4062862 or GENE4062862 or GENE4062189 or GENE4065209 or GENE4065209 or GENE4062189 or GENE4062862

407. serine--glyoxylate_aminotransferase (rev) (SGAT_REV), EC 2.6.1.45
   Glycine + Hydroxypyruvate → Glyoxylate + L-Serine  (mitochondrion)
   Genes: GENE4062930 or GENE4062918

408. 5-methyltetrahydrofolate:NADP+ oxidoreductase (MTHFO_nadp), EC 1.5.1.20
   5,10-Methylenetetrahydrofolate + Nicotinamide adenine dinucleotide phosphate - reduced → 5-Methyltetrahydrofolate + Nicotinamide adenine dinucleotide phosphate  (mitochondrion)
   Genes: GENE4062937

409. 5-Methyltetrahydrofolate:L-homocysteine_S-methyltransferase (fwd) (METSm_FWD)
   5-Methyltetrahydrofolate + L-Homocysteine → L-Methionine + 5,6,7,8-Tetrahydrofolate  (mitochondrion)
   Genes: GENE4066392

410. methionine_transport,_mitochondria (rev) (METtm_REV)
   L-Methionine [mitochondrion] → L-Methionine [cytosol]

411. methionine_transport,_mitochondria (fwd) (METtm_FWD)
   L-Methionine [cytosol] → L-Methionine [mitochondrion]

412. 5-Methyltetrahydrofolate:L-homocysteine_S-methyltransferase (rev) (METSm_REV), EC 2.1.1.13
   L-Methionine + 5,6,7,8-Tetrahydrofolate → 5-Methyltetrahydrofolate + L-Homocysteine  (mitochondrion)
   Genes: GENE4066392

413. homocysteine_transport,_mitochondria (rev) (HCYStm_REV)
   L-Homocysteine [mitochondrion] → L-Homocysteine [cytosol]

414. homocysteine_transport,_chloropalst (fwd) (HCYSth_FWD)
   L-Homocysteine [cytosol] → L-Homocysteine [chloroplast]

415. homocysteine_transport,_chloropalst (rev) (HCYSth_REV)
   L-Homocysteine [chloroplast] → L-Homocysteine [cytosol]

416. homocysteine_transport,_mitochondria (fwd) (HCYStm_FWD)
   L-Homocysteine [cytosol] → L-Homocysteine [mitochondrion]

417. adenosylhomocysteinase,_mitochondria (rev) (ADSHm_REV), EC 3.3.1.1
   Adenosine + L-Homocysteine → S-Adenosyl-L-homocysteine + H2O  (mitochondrion)
   Genes: GENE4064846

418. S-Adenosyl-L-methionine_reversible_transport,_mitochondrial (rev) (AMETt2m_REV)
   S-Adenosyl-L-homocysteine [mitochondrion] + S-Adenosyl-L-methionine [cytosol] → S-Adenosyl-L-homocysteine [cytosol] + S-Adenosyl-L-methionine [mitochondrion]
   Genes: GENE4064900 or GENE4066817 or GENE4066178

419. S-Adenosyl-L-methionine_reversible_transport,_chloroplast (fwd) (AMETt2h_FWD)
   S-Adenosyl-L-homocysteine [cytosol] + S-Adenosyl-L-methionine [chloroplast] → S-Adenosyl-L-homocysteine [chloroplast] + S-Adenosyl-L-methionine [cytosol]
   Genes: GENE4064900 or GENE4066817 or GENE4066178

420. S-Adenosyl-L-methionine_reversible_transport,_chloroplast (rev) (AMETt2h_REV)
   S-Adenosyl-L-homocysteine [chloroplast] + S-Adenosyl-L-methionine [cytosol] → S-Adenosyl-L-homocysteine [cytosol] + S-Adenosyl-L-methionine [chloroplast]
   Genes: GENE4064900 or GENE4066817 or GENE4066178

421. S-Adenosyl-L-methionine_reversible_transport,_mitochondrial (fwd) (AMETt2m_FWD)
   S-Adenosyl-L-homocysteine [cytosol] + S-Adenosyl-L-methionine [mitochondrion] → S-Adenosyl-L-homocysteine [mitochondrion] + S-Adenosyl-L-methionine [cytosol]
   Genes: GENE4064900 or GENE4066817 or GENE4066178

422. adenosylhomocysteinase,_mitochondria (fwd) (ADSHm_FWD)
   S-Adenosyl-L-homocysteine + H2O → Adenosine + L-Homocysteine  (mitochondrion)
   Genes: GENE4064846

423. sterol 24-c-methyltransferase (NanoG1115)
   S-Adenosyl-L-methionine + Cycloartenol → S-Adenosyl-L-homocysteine + 24-Methylenecycloartanol  (cytosol)
   Genes: GENE4068328 or GENE4068328 or GENE4065669

424. adenosylhomocysteinase (fwd) (ADSH_FWD)
   S-Adenosyl-L-homocysteine + H2O → Adenosine + L-Homocysteine  (cytosol)
   Genes: GENE4064846

425. purine-nucleoside phosphorylase (NanoG1453)
   Phosphate + Adenosine → Adenine + alpha-D-Ribose 1-phosphate  (cytosol)
   Genes: GENE4064173 or GENE4062565 or GENE4064900 or GENE4066817

426. adenine phosphoribosyltransferase (NanoG1500)
   Adenine + 5-Phospho-alpha-D-ribose 1-diphosphate → AMP + Diphosphate  (cytosol)
   Genes: GENE4063444

427. adenine_transport_via_diffusion (rev) (ADEt_REV)
   Adenine [cytosol] → Adenine [extracellular space]

428. adenine_transport_via_diffusion (fwd) (ADEt_FWD)
   Adenine [extracellular space] → Adenine [cytosol]

429. adenosylhomocysteinase (rev) (ADSH_REV)
   Adenosine + L-Homocysteine → S-Adenosyl-L-homocysteine + H2O  (cytosol)
   Genes: GENE4064846

430. PETHDMT[c] (rev) (PETHDMT[c]_REV)
   S-Adenosyl-L-homocysteine + ethadmp → S-Adenosyl-L-methionine + N-Methylethanolamine phosphate  (cytosol)
   Genes: GENE4066258

431. BTA1 diacylglyceryl homoserine synthase (160160) (ACPT160160)
   12dgr160160 + S-Adenosyl-L-methionine → 5-Methylthioadenosine + Diacylglyceryl-homoserine (160160)  (cytosol)
   Genes: GENE4064750

432. 5-Methylthioadenosine_transport_via_diffusion,_chloroplast (fwd) (5MTAth_FWD)
   5-Methylthioadenosine [cytosol] → 5-Methylthioadenosine [chloroplast]

433. 5-Methylthioadenosine_transport_via_diffusion,_chloroplast (rev) (5MTAth_REV)
   5-Methylthioadenosine [chloroplast] → 5-Methylthioadenosine [cytosol]

434. 5-Methylthioadenosine_transport_via_diffusion,_mitochondria (fwd) (5MTAtm_FWD)
   5-Methylthioadenosine [cytosol] → 5-Methylthioadenosine [mitochondrion]

435. 5-Methylthioadenosine_transport_via_diffusion,_mitochondria (rev) (5MTAtm_REV)
   5-Methylthioadenosine [mitochondrion] → 5-Methylthioadenosine [cytosol]

436. S-adenosylmethioninamine:spermidine_3-aminopropyltransferase (fwd) (ASAPT_FWD)
   5-Methylthioadenosine + Spermine → S-Adenosylmethioninamine + Spermidine  (chloroplast)
   Genes: GENE4065741

437. S-Adenosylmethioninamine_transport_via_diffusion,_chloroplast (rev) (AMETAMth_REV)
   S-Adenosylmethioninamine [chloroplast] → S-Adenosylmethioninamine [cytosol]

438. S-Adenosylmethioninamine_transport_via_diffusion,_chloroplast (fwd) (AMETAMth_FWD)
   S-Adenosylmethioninamine [cytosol] → S-Adenosylmethioninamine [chloroplast]

439. S-adenosylmethioninamine:spermidine_3-aminopropyltransferase (rev) (ASAPT_REV), EC 2.5.1.16, 2.5.1.22
   S-Adenosylmethioninamine + Spermidine → 5-Methylthioadenosine + Spermine  (chloroplast)
   Genes: GENE4065741

440. S-Adenosylmethioninamine_transport_via_diffusion,_mitochondria (fwd) (AMETAMtm_FWD)
   S-Adenosylmethioninamine [cytosol] → S-Adenosylmethioninamine [mitochondrion]

441. S-Adenosylmethioninamine_transport_via_diffusion,_mitochondria (rev) (AMETAMtm_REV)
   S-Adenosylmethioninamine [mitochondrion] → S-Adenosylmethioninamine [cytosol]

442. BTA1 DGHS trimethylation (160160) (TM160160)
   Diacylglyceryl-homoserine (160160) + 3 S-Adenosyl-L-methionine → 3 S-Adenosyl-L-homocysteine + Diacylglyceryl-trimethylhomoserine (160160)  (cytosol)
   Genes: GENE4064750

443. PETHMT[c] (rev) (PETHMT[c]_REV)
   S-Adenosyl-L-homocysteine + N-Methylethanolamine phosphate → S-Adenosyl-L-methionine + Ethanolamine phosphate  (cytosol)
   Genes: GENE4066258

444. BTA1 diacylglyceryl homoserine synthase (1601619Z) (ACPT1601619Z)
   12dgr1601619Z + S-Adenosyl-L-methionine → 5-Methylthioadenosine + Diacylglyceryl-homoserine (1601619Z)  (cytosol)
   Genes: GENE4064750

445. BTA1 DGHS trimethylation (1601619Z) (TM1601619Z)
   Diacylglyceryl-homoserine (1601619Z) + 3 S-Adenosyl-L-methionine → 3 S-Adenosyl-L-homocysteine + Diacylglyceryl-trimethylhomoserine (1601619Z)  (cytosol)
   Genes: GENE4064750

446. PETHTMT[c] (rev) (PETHTMT[c]_REV)
   S-Adenosyl-L-homocysteine + cholp → S-Adenosyl-L-methionine + ethadmp  (cytosol)
   Genes: GENE4066258

447. BTA1 diacylglyceryl homoserine synthase (1601826Z9Z) (ACPT1601826Z9Z)
   12dgr1601826Z9Z + S-Adenosyl-L-methionine → 5-Methylthioadenosine + Diacylglyceryl-homoserine (1601826Z9Z)  (cytosol)
   Genes: GENE4064750

448. BTA1 DGHS trimethylation (1601826Z9Z) (TM1601826Z9Z)
   Diacylglyceryl-homoserine (1601826Z9Z) + 3 S-Adenosyl-L-methionine → 3 S-Adenosyl-L-homocysteine + Diacylglyceryl-trimethylhomoserine (1601826Z9Z)  (cytosol)
   Genes: GENE4064750

449. BTA1 diacylglyceryl homoserine synthase (1601829Z12Z) (ACPT1601829Z12Z)
   1,2-Diacyl-sn-glycerol 16:0/18:2(9Z,12Z) + S-Adenosyl-L-methionine → 5-Methylthioadenosine + Diacylglyceryl-homoserine (1601829Z12Z)  (cytosol)
   Genes: GENE4064750

450. BTA1 DGHS trimethylation (1601829Z12Z) (TM1601829Z12Z)
   Diacylglyceryl-homoserine (1601829Z12Z) + 3 S-Adenosyl-L-methionine → 3 S-Adenosyl-L-homocysteine + diacylglyceryl-N,N,N-trimethylhomoserine (16:0/18:2(9Z,12Z))  (cytosol)
   Genes: GENE4064750

451. BTA1 diacylglyceryl homoserine synthase (1601836Z9Z12Z) (ACPT1601836Z9Z12Z)
   12dgr1601836Z9Z12Z + S-Adenosyl-L-methionine → 5-Methylthioadenosine + Diacylglyceryl-homoserine (1601836Z9Z12Z)  (cytosol)
   Genes: GENE4064750

452. BTA1 DGHS trimethylation (1601836Z9Z12Z) (TM1601836Z9Z12Z)
   Diacylglyceryl-homoserine (1601836Z9Z12Z) + 3 S-Adenosyl-L-methionine → 3 S-Adenosyl-L-homocysteine + Diacylglyceryl-trimethylhomoserine (1601836Z9Z12Z)  (cytosol)
   Genes: GENE4064750

453. BTA1 diacylglyceryl homoserine synthase (1801819Z) (ACPT1801819Z)
   1,2-Diacyl-sn-glycerol (1-octadecanoyl,2-(9Z)-octadecenoyl, 18:0/18:1(9Z)) + S-Adenosyl-L-methionine → 5-Methylthioadenosine + Diacylglyceryl-homoserine (1801819Z)  (cytosol)
   Genes: GENE4064750

454. BTA1 DGHS trimethylation (1801819Z) (TM1801819Z)
   Diacylglyceryl-homoserine (1801819Z) + 3 S-Adenosyl-L-methionine → 3 S-Adenosyl-L-homocysteine + Diacylglyceryl-trimethylhomoserine (1801819Z)  (cytosol)
   Genes: GENE4064750

455. BTA1 diacylglyceryl homoserine synthase (1801829Z12Z) (ACPT1801829Z12Z)
   12dgr1801829Z12Z + S-Adenosyl-L-methionine → 5-Methylthioadenosine + Diacylglyceryl-homoserine (1801829Z12Z)  (cytosol)
   Genes: GENE4064750

456. BTA1 DGHS trimethylation (1801829Z12Z) (TM1801829Z12Z)
   Diacylglyceryl-homoserine (1801829Z12Z) + 3 S-Adenosyl-L-methionine → 3 S-Adenosyl-L-homocysteine + Diacylglyceryl-trimethylhomoserine (1801829Z12Z)  (cytosol)
   Genes: GENE4064750